211880.31 (emmamglass/PATHGENN): Thiamine metabolism
Organism: Leptospira interrogans serovar Canicola
8 reactions and 9 genes.
The model file names no subsystems; reactions are grouped by the subsystem or pathway that their identifiers have in BiGG, VMH, KEGG or MetaCyc, so a group may be only a fragment of its pathway.
The model names genes by KEGG entries, such as lil:LA_3285. These are probably homologs, not this organism's own genes.

1. 1-Deoxy-D-Xylulose-5-Phosphate Synthase (rxn27845_c), EC 2.2.1.7
   Pyruvate + H+ + Glyceraldehyde3-phosphate -> 1-deoxy-D-xylulose5-phosphate + CO2  (cytosol)
   Genes: lil:LA_3285

2. Hydroxymethylpyrimidine Kinase (Phosphorylating) (rxn28046_c), EC 2.7.1.49
   Toxopyrimidine + ATP <-> ADP + H+ + 4-Amino-5-phosphomethyl-2-methylpyrimidine  (cytosol)
   Genes: lil:LA_0130

3. Hydroxymethylpyrimidine Phosphokinase (rxn28109_c), EC 2.7.4.7
   4-Amino-5-phosphomethyl-2-methylpyrimidine + ATP <-> ADP + 4-Amino-2-methyl-5-diphosphomethylpyrimidine  (cytosol)
   Genes: lil:LA_0130

4. Tmp-Ppase (rxn29006_c), EC 2.5.1.3
   4-Methyl-5--2-phosphoethyl-thiazole + 4-Amino-2-methyl-5-diphosphomethylpyrimidine + H+ <-> PPi + Thiamine phosphate  (cytosol)
   Genes: lil:LA_1991

5. Rxnqt-4191.D (rxn33098_c), EC 3.1.3.-, 3.1.3.100, 3.1.3.2
   Thiamine phosphate + H2O -> Thiamin + Phosphate + H+  (cytosol)
   Genes: psuu:Psuf_007680 or lis:LIL_13290 or lic:LIC_10121 or llm:llmg_1854

6. Thiamin Diphosphate Phosphohydrolase (rxn31790_c), EC 3.6.1.15
   TPP + H2O <-> Phosphate + H+ + Thiamine phosphate  (cytosol)
   Genes: psuu:Psuf_007680 or lis:LIL_13290 or lic:LIC_10121

7. ATP:thiamin-phosphate phosphotransferase (rxn38718_c), EC 2.7.4.16
   ATP + Thiamine phosphate -> ADP + TPP  (cytosol)
   Genes: lil:LA_3412

8. Hydroxyethylthiazole Kinase (rxn31983_c), EC 2.7.1.50
   4-Methyl-5--2-hydroxyethyl-thiazole + ATP <-> ADP + H+ + 4-Methyl-5--2-phosphoethyl-thiazole  (cytosol)
   Genes: lis:LIL_10818

Genes: psuu:Psuf_007680, lis:LIL_13290, lic:LIC_10121, llm:llmg_1854, lil:LA_3285, lil:LA_1991, lil:LA_3412, lil:LA_0130, lis:LIL_10818